One subsystem of Path2Models BMID000000141839, a genome-scale metabolic model of Escherichia coli O6:K15:H31 (strain 536 / UPEC): 4 reactions and 3 genes.
The model assigns no subsystems; reactions are grouped by the KEGG pathway of their KEGG reaction, so a group may be only a fragment of its pathway. Arrows are two-way because the pipeline did not curate directions.

reaction | equation | compartment | EC | gene rule | PMID
2-phenylacetamide amidohydrolase | H(+) + H2O + 2-phenylacetamide <-> H(+) + NH4(+) + phenylacetate | intracellular | 3.5.1.4 | ECP_1969 | -
R05551 | H2O + acrylamide <-> acrylate + NH4(+) | intracellular | 3.5.1.4, 3.5.1.49 | ECP_1969 or MetaCyc_GIY5_1981_MONOMER or MetaCyc_GIY5_2851_MONOMER | -
Acrylonitrile aminohydrolase | H(+) + 2 H2O + acrylonitrile <-> H(+) + acrylate + NH4(+) | intracellular | 3.5.5.1, 3.5.5.5, 3.5.5.7 | - | -
acrylamide hydro-lyase | H2O + acrylonitrile <-> acrylamide | intracellular | 4.2.1.66, 4.2.1.84 | - | -

Subsystem: Styrene degradation